Pathway: Peptidoglycan biosynthesis - Bacillus sp. DU-106
KEGG pathway bacd00550
Organism: Bacillus sp. DU-106 (Prokaryotes > Bacteria > Bacilli > Bacillus)
The steps and any description are KEGG's general ones. This genome's genes are matched to them by orthology.
Only part of this genome's gene assignments is listed here.
Class: Metabolism > Glycan biosynthesis and metabolism

Reactions:
- UDP-N-acetylmuramoyl-L-alanyl-D-glutamate => UDP-N-acetylmuramoyl-L-alanyl-gamma-D-glutamyl-meso-2,6-diaminopimelate. ATP + UDP-N-acetylmuramoyl-L-alanyl-D-glutamate + meso-2,6-Diaminoheptanedioate <=> ADP + Orthophosphate + UDP-N-acetylmuramoyl-L-alanyl-gamma-D-glutamyl-meso-2,6-diaminopimelate (R02788, EC 6.3.2.13). Catalysed by UDP-N-acetylmuramoyl-L-alanyl-D-glutamate--2,6-diaminopimelate ligase: C3Y97_20295.
